A KEGG organism pathway
Organism: Trichlorobacter ammonificans (Prokaryotes > Bacteria > Thermodesulfobacteriota > Trichlorobacter)
The steps and any description are KEGG's general ones. This genome's genes are matched to them by orthology.

Reaction sequence 1:
1. Pyruvate => (S)-2-Acetolactate. (S)-2-Acetolactate + CO2 <=> 2 Pyruvate (R00226, EC 2.2.1.6). Catalysed by acetolactate synthase I/II/III large subunit: ilvI (GEAMG1_1268); acetolactate synthase I/III small subunit: ilvH (GEAMG1_1269).
2. (S)-2-Acetolactate <=> 3-Hydroxy-3-methyl-2-oxobutanoic acid (R05071, EC 1.1.1.86). Catalysed by ketol-acid reductoisomerase: ilvC (GEAMG1_0867).
3. 3-Hydroxy-3-methyl-2-oxobutanoic acid => (R)-2,3-Dihydroxy-3-methylbutanoate. (R)-2,3-Dihydroxy-3-methylbutanoate + NADP+ <=> 3-Hydroxy-3-methyl-2-oxobutanoic acid + NADPH + H+ (R04440, EC 1.1.1.86). Catalysed by ketol-acid reductoisomerase: ilvC.
Alternative to steps 2-3: (S)-2-Acetolactate => (R)-2,3-Dihydroxy-3-methylbutanoate. (R)-2,3-Dihydroxy-3-methylbutanoate + NADP+ <=> (S)-2-Acetolactate + NADPH + H+ (R04439, EC 1.1.1.86). Catalysed by ketol-acid reductoisomerase: ilvC.
4. (R)-2,3-Dihydroxy-3-methylbutanoate => 3-Methyl-2-oxobutanoic acid. (R)-2,3-Dihydroxy-3-methylbutanoate <=> 3-Methyl-2-oxobutanoic acid + H2O (R04441, EC 4.2.1.9). Catalysed by dihydroxy-acid dehydratase: ilvD (GEAMG1_1266).
5. 3-Methyl-2-oxobutanoic acid <=> L-Valine. L-Valine + 2-Oxoglutarate <=> 3-Methyl-2-oxobutanoic acid + L-Glutamate (R01214, EC 2.6.1.42). Catalysed by branched-chain amino acid aminotransferase: ilvK (GEAMG1_1106).
6. New starting compound: 2-Oxobutanoate => (S)-2-Aceto-2-hydroxybutanoate. Pyruvate + 2-Oxobutanoate <=> (S)-2-Aceto-2-hydroxybutanoate + CO2 (R08648, EC 2.2.1.6). Catalysed by acetolactate synthase I/II/III large subunit: ilvI; acetolactate synthase I/III small subunit: ilvH.
7. (S)-2-Aceto-2-hydroxybutanoate <=> (R)-3-Hydroxy-3-methyl-2-oxopentanoate (R05069, EC 1.1.1.86). Catalysed by ketol-acid reductoisomerase: ilvC.
8. (R)-3-Hydroxy-3-methyl-2-oxopentanoate => (R)-2,3-Dihydroxy-3-methylpentanoate. (R)-2,3-Dihydroxy-3-methylpentanoate + NADP+ <=> (R)-3-Hydroxy-3-methyl-2-oxopentanoate + NADPH + H+ (R05068, EC 1.1.1.86). Catalysed by ketol-acid reductoisomerase: ilvC.
9. (R)-2,3-Dihydroxy-3-methylpentanoate => (S)-3-Methyl-2-oxopentanoic acid. (R)-2,3-Dihydroxy-3-methylpentanoate <=> (S)-3-Methyl-2-oxopentanoic acid + H2O (R05070, EC 4.2.1.9). Catalysed by dihydroxy-acid dehydratase: ilvD.
10. (S)-3-Methyl-2-oxopentanoic acid <=> L-Isoleucine. L-Isoleucine + 2-Oxoglutarate <=> (S)-3-Methyl-2-oxopentanoic acid + L-Glutamate (R02199, EC 2.6.1.42). Catalysed by branched-chain amino acid aminotransferase: ilvK.

Reaction sequence 2:
1. L-Aspartate => 4-Phospho-L-aspartate. ATP + L-Aspartate <=> ADP + 4-Phospho-L-aspartate (R00480, EC 2.7.2.4). Catalysed by aspartate kinase: lysC (GEAMG1_1609).
2. 4-Phospho-L-aspartate => L-Aspartate 4-semialdehyde. L-Aspartate 4-semialdehyde + Orthophosphate + NADP+ <=> 4-Phospho-L-aspartate + NADPH + H+ (R02291, EC 1.2.1.11). Catalysed by aspartate-semialdehyde dehydrogenase: asd (GEAMG1_2443).
3. L-Aspartate 4-semialdehyde => (2S,4S)-4-Hydroxy-2,3,4,5-tetrahydrodipicolinate. L-Aspartate 4-semialdehyde + Pyruvate <=> (2S,4S)-4-Hydroxy-2,3,4,5-tetrahydrodipicolinate + H2O (R10147, EC 4.3.3.7). Catalysed by 4-hydroxy-tetrahydrodipicolinate synthase: dapA (GEAMG1_0245).
4. (2S,4S)-4-Hydroxy-2,3,4,5-tetrahydrodipicolinate => 2,3,4,5-Tetrahydrodipicolinate. 2,3,4,5-Tetrahydrodipicolinate + NAD+ + H2O <=> (2S,4S)-4-Hydroxy-2,3,4,5-tetrahydrodipicolinate + NADH + H+ (R04198, EC 1.17.1.8). Catalysed by 4-hydroxy-tetrahydrodipicolinate reductase: dapB (GEAMG1_0246). Alternatively: 2,3,4,5-Tetrahydrodipicolinate + NADP+ + H2O <=> (2S,4S)-4-Hydroxy-2,3,4,5-tetrahydrodipicolinate + NADPH + H+ (R04199, EC 1.17.1.8). Catalysed by 4-hydroxy-tetrahydrodipicolinate reductase: dapB.
5. 2,3,4,5-Tetrahydrodipicolinate => LL-2,6-Diaminoheptanedioate. LL-2,6-Diaminoheptanedioate + 2-Oxoglutarate <=> 2,3,4,5-Tetrahydrodipicolinate + L-Glutamate + H2O (R07613, EC 2.6.1.83). Catalysed by LL-diaminopimelate aminotransferase: dapL (GEAMG1_0247).
6. LL-2,6-Diaminoheptanedioate <=> meso-2,6-Diaminoheptanedioate (R02735, EC 5.1.1.7). Catalysed by diaminopimelate epimerase: dapF (GEAMG1_2826).
7. meso-2,6-Diaminoheptanedioate => L-Lysine. meso-2,6-Diaminoheptanedioate <=> L-Lysine + CO2 (R00451, EC 4.1.1.20). Catalysed by diaminopimelate decarboxylase: GEAMG1_0267.

Reaction sequence 3:
1. Phosphoenolpyruvate + D-Erythrose 4-phosphate => 2-Dehydro-3-deoxy-D-arabino-heptonate 7-phosphate. Phosphoenolpyruvate + D-Erythrose 4-phosphate + H2O <=> 2-Dehydro-3-deoxy-D-arabino-heptonate 7-phosphate + Orthophosphate (R01826, EC 2.5.1.54). Catalysed by 3-deoxy-7-phosphoheptulonate synthase: aroF (GEAMG1_0872); 3-deoxy-7-phosphoheptulonate synthase: aroF (GEAMG1_1928), aroF (GEAMG1_2335).
2. 2-Dehydro-3-deoxy-D-arabino-heptonate 7-phosphate => 3-Dehydroquinate. 2-Dehydro-3-deoxy-D-arabino-heptonate 7-phosphate <=> 3-Dehydroquinate + Orthophosphate (R03083, EC 4.2.3.4). Catalysed by 3-dehydroquinate synthase: aroB (GEAMG1_2329).
3. 3-Dehydroquinate => 3-Dehydroshikimate. 3-Dehydroquinate <=> 3-Dehydroshikimate + H2O (R03084, EC 4.2.1.10). Catalysed by 3-dehydroquinate dehydratase II: aroQ (GEAMG1_2326).
4. 3-Dehydroshikimate => Shikimate. Shikimate + NADP+ <=> 3-Dehydroshikimate + NADPH + H+ (R02413, EC 1.1.1.25). Catalysed by shikimate dehydrogenase: aroE (GEAMG1_1702).
5. Shikimate => Shikimate 3-phosphate. ATP + Shikimate <=> ADP + Shikimate 3-phosphate (R02412, EC 2.7.1.71). Catalysed by shikimate kinase: aroK (GEAMG1_2330).
6. Shikimate 3-phosphate => 5-O-(1-Carboxyvinyl)-3-phosphoshikimate. Phosphoenolpyruvate + Shikimate 3-phosphate <=> Orthophosphate + 5-O-(1-Carboxyvinyl)-3-phosphoshikimate (R03460, EC 2.5.1.19). Catalysed by 3-phosphoshikimate 1-carboxyvinyltransferase: aroA (GEAMG1_1287).
7. 5-O-(1-Carboxyvinyl)-3-phosphoshikimate => Chorismate. 5-O-(1-Carboxyvinyl)-3-phosphoshikimate <=> Chorismate + Orthophosphate (R01714, EC 4.2.3.5). Catalysed by chorismate synthase: aroC (GEAMG1_2331).

Reaction sequence 4:
1. Chorismate => Anthranilate. Chorismate + Ammonia <=> Anthranilate + Pyruvate + H2O (R00985, EC 4.1.3.27). Catalysed by anthranilate synthase component I: trpE (GEAMG1_1762); anthranilate synthase component II: pabA (GEAMG1_1120). Alternatively: Chorismate + L-Glutamine <=> Anthranilate + Pyruvate + L-Glutamate (R00986, EC 4.1.3.27). Catalysed by anthranilate synthase component I: trpE; anthranilate synthase component II: pabA.
2. Anthranilate => N-(5-Phospho-D-ribosyl)anthranilate. N-(5-Phospho-D-ribosyl)anthranilate + Diphosphate <=> Anthranilate + 5-Phospho-alpha-D-ribose 1-diphosphate (R01073, EC 2.4.2.18). Catalysed by anthranilate phosphoribosyltransferase: trpD (GEAMG1_0904).
3. N-(5-Phospho-D-ribosyl)anthranilate <=> 1-(2-Carboxyphenylamino)-1-deoxy-D-ribulose 5-phosphate (R03509, EC 5.3.1.24). Catalysed by phosphoribosylanthranilate isomerase: trpF (GEAMG1_2232).
4. 1-(2-Carboxyphenylamino)-1-deoxy-D-ribulose 5-phosphate => Indoleglycerol phosphate. 1-(2-Carboxyphenylamino)-1-deoxy-D-ribulose 5-phosphate <=> Indoleglycerol phosphate + CO2 + H2O (R03508, EC 4.1.1.48). Catalysed by indole-3-glycerol phosphate synthase: trpC (GEAMG1_0905).
5. Indoleglycerol phosphate => L-Tryptophan. L-Serine + Indoleglycerol phosphate <=> L-Tryptophan + D-Glyceraldehyde 3-phosphate + H2O (R02722, EC 4.2.1.20). Catalysed by tryptophan synthase alpha chain: trpA (GEAMG1_0596); tryptophan synthase beta chain: trpB (GEAMG1_2233); tryptophan synthase beta chain: trpB (GEAMG1_2231).

Reaction sequence 5:
1. Glycerone phosphate <=> D-Glyceraldehyde 3-phosphate. D-Glyceraldehyde 3-phosphate <=> Glycerone phosphate (R01015, EC 5.3.1.1). Catalysed by triosephosphate isomerase (TIM): tpiA (GEAMG1_0860).
2. D-Glyceraldehyde 3-phosphate <=> 3-Phospho-D-glyceroyl phosphate. D-Glyceraldehyde 3-phosphate + Orthophosphate + NAD+ <=> 3-Phospho-D-glyceroyl phosphate + NADH + H+ (R01061, EC 1.2.1.12). Catalysed by glyceraldehyde 3-phosphate dehydrogenase (phosphorylating): gapA (GEAMG1_0862).
3. 3-Phospho-D-glyceroyl phosphate <=> 3-Phospho-D-glycerate. ATP + 3-Phospho-D-glycerate <=> ADP + 3-Phospho-D-glyceroyl phosphate (R01512, EC 2.7.2.3). Catalysed by phosphoglycerate kinase: pgk (GEAMG1_0861).
4. 3-Phospho-D-glycerate <=> 2-Phospho-D-glycerate. 2-Phospho-D-glycerate <=> 3-Phospho-D-glycerate (R01518, EC 5.4.2.12). Catalysed by 2,3-bisphosphoglycerate-independent phosphoglycerate mutase: gpmM (GEAMG1_2809); 2,3-bisphosphoglycerate-independent phosphoglycerate mutase: apgM (GEAMG1_1737).
5. 2-Phospho-D-glycerate <=> Phosphoenolpyruvate. 2-Phospho-D-glycerate <=> Phosphoenolpyruvate + H2O (R00658, EC 4.2.1.11). Catalysed by enolase 1/2/3: eno (GEAMG1_0999).
6. Phosphoenolpyruvate => Pyruvate. ATP + Pyruvate <=> ADP + Phosphoenolpyruvate (R00200, EC 2.7.1.40). Catalysed by pyruvate kinase: pyk (GEAMG1_0608).

Reaction sequence 6:
1. L-Glutamate => N-Acetyl-L-glutamate. Acetyl-CoA + L-Glutamate <=> CoA + N-Acetyl-L-glutamate (R00259, EC 2.3.1.1). Catalysed by amino-acid N-acetyltransferase: GEAMG1_0643; glutamate N-acetyltransferase / amino-acid N-acetyltransferase: argJ (GEAMG1_0900).
2. N-Acetyl-L-glutamate => N-Acetyl-L-glutamate 5-phosphate. ATP + N-Acetyl-L-glutamate <=> ADP + N-Acetyl-L-glutamate 5-phosphate (R02649, EC 2.7.2.8). Catalysed by acetylglutamate kinase: argB (GEAMG1_2589).
3. N-Acetyl-L-glutamate 5-phosphate => N-Acetyl-L-glutamate 5-semialdehyde. N-Acetyl-L-glutamate 5-semialdehyde + Orthophosphate + NADP+ <=> N-Acetyl-L-glutamate 5-phosphate + NADPH + H+ (R03443, EC 1.2.1.38). Catalysed by N-acetyl-gamma-glutamyl-phosphate reductase: argC (GEAMG1_2336).
4. N-Acetyl-L-glutamate 5-semialdehyde => N-Acetylornithine. N-Acetylornithine + 2-Oxoglutarate <=> N-Acetyl-L-glutamate 5-semialdehyde + L-Glutamate (R02283, EC 2.6.1.11). Catalysed by acetylornithine/N-succinyldiaminopimelate aminotransferase: argD (GEAMG1_2592).
5. N-Acetylornithine => L-Ornithine. N-Acetylornithine + L-Glutamate <=> L-Ornithine + N-Acetyl-L-glutamate (R02282, EC 2.3.1.35). Catalysed by glutamate N-acetyltransferase / amino-acid N-acetyltransferase: argJ.

Reaction sequence 7:
1. D-Fructose 6-phosphate + D-Glyceraldehyde 3-phosphate <=> D-Erythrose 4-phosphate + D-Xylulose 5-phosphate (R01067, EC 2.2.1.1). Catalysed by transketolase: tkt (GEAMG1_1930).
2. D-Erythrose 4-phosphate + D-Fructose 6-phosphate <=> Sedoheptulose 7-phosphate + D-Glyceraldehyde 3-phosphate. Sedoheptulose 7-phosphate + D-Glyceraldehyde 3-phosphate <=> D-Erythrose 4-phosphate + D-Fructose 6-phosphate (R08575, EC 2.2.1.2). Catalysed by transaldolase: tal (GEAMG1_2829).
3. Sedoheptulose 7-phosphate + D-Glyceraldehyde 3-phosphate <=> D-Ribose 5-phosphate + D-Xylulose 5-phosphate (R01641, EC 2.2.1.1). Catalysed by transketolase: tkt.
4. D-Xylulose 5-phosphate <=> D-Ribulose 5-phosphate. D-Ribulose 5-phosphate <=> D-Xylulose 5-phosphate (R01529, EC 5.1.3.1). Catalysed by ribulose-phosphate 3-epimerase: rpe (GEAMG1_2671).
5. D-Ribulose 5-phosphate <=> D-Ribose 5-phosphate. D-Ribose 5-phosphate <=> D-Ribulose 5-phosphate (R01056, EC 5.3.1.6). Catalysed by ribose 5-phosphate isomerase B: rpiB (GEAMG1_1188).

Reaction sequence 8:
1. Oxaloacetate + Acetyl-CoA => Citrate. Citrate + CoA <=> Acetyl-CoA + H2O + Oxaloacetate (R00351, EC 2.3.3.1). Catalysed by citrate synthase: gltA (GEAMG1_1052).
2. Citrate => Isocitrate. Citrate <=> cis-Aconitate + H2O (R01325, EC 4.2.1.3). Catalysed by aconitate hydratase 2 / 2-methylisocitrate dehydratase: acnB (GEAMG1_1833); aconitate hydratase A / 2-methylisocitrate dehydratase: GEAMG1_0607. Then: Isocitrate <=> cis-Aconitate + H2O (R01900, EC 4.2.1.3). Catalysed by aconitate hydratase 2 / 2-methylisocitrate dehydratase: acnB; aconitate hydratase A / 2-methylisocitrate dehydratase: GEAMG1_0607. Alternatively: Citrate <=> Isocitrate (R01324, EC 4.2.1.3). Catalysed by aconitate hydratase 2 / 2-methylisocitrate dehydratase: acnB; aconitate hydratase A / 2-methylisocitrate dehydratase: GEAMG1_0607.
3. Isocitrate => 2-Oxoglutarate. Isocitrate + NADP+ <=> Oxalosuccinate + NADPH + H+ (R01899, EC 1.1.1.42). Catalysed by isocitrate dehydrogenase: icd (GEAMG1_0473). Then: Oxalosuccinate <=> 2-Oxoglutarate + CO2 (R00268, EC 1.1.1.42). Catalysed by isocitrate dehydrogenase: icd. Alternatively: Isocitrate + NADP+ <=> 2-Oxoglutarate + CO2 + NADPH + H+ (R00267, EC 1.1.1.42). Catalysed by isocitrate dehydrogenase: icd.

Reaction sequence 9:
1. L-Glutamate => L-Glutamyl 5-phosphate. ATP + L-Glutamate <=> ADP + L-Glutamyl 5-phosphate (R00239, EC 2.7.2.11). Catalysed by glutamate 5-kinase: proB (GEAMG1_2000).
2. L-Glutamyl 5-phosphate => L-Glutamate 5-semialdehyde. L-Glutamate 5-semialdehyde + Orthophosphate + NADP+ <=> L-Glutamyl 5-phosphate + NADPH + H+ (R03313, EC 1.2.1.41). Catalysed by glutamate-5-semialdehyde dehydrogenase: proA (GEAMG1_2805).
3. L-Glutamate 5-semialdehyde => (S)-1-Pyrroline-5-carboxylate. L-Glutamate 5-semialdehyde <=> (S)-1-Pyrroline-5-carboxylate + H2O (R03314). Non-enzymatic.
4. (S)-1-Pyrroline-5-carboxylate => L-Proline. L-Proline + NADP+ <=> (S)-1-Pyrroline-5-carboxylate + NADPH + H+ (R01251, EC 1.5.1.2). Catalysed by pyrroline-5-carboxylate reductase: proC (GEAMG1_2091).

Reaction sequence 10:
1. Carbamoyl phosphate + L-Ornithine => L-Citrulline. Carbamoyl phosphate + L-Ornithine <=> Orthophosphate + L-Citrulline (R01398, EC 2.1.3.3). Catalysed by ornithine carbamoyltransferase: argF (GEAMG1_2593).
2. L-Citrulline + L-Aspartate => N-(L-Arginino)succinate. ATP + L-Citrulline + L-Aspartate <=> AMP + Diphosphate + N-(L-Arginino)succinate (R01954, EC 6.3.4.5). Catalysed by argininosuccinate synthase: argG (GEAMG1_2596).
3. N-(L-Arginino)succinate => L-Arginine + Fumarate. N-(L-Arginino)succinate <=> Fumarate + L-Arginine (R01086, EC 4.3.2.1). Catalysed by argininosuccinate lyase: argH (GEAMG1_2599).

Reaction sequence 11:
1. L-Serine => O-Acetyl-L-serine. L-Serine + Acetyl-CoA <=> O-Acetyl-L-serine + CoA (R00586, EC 2.3.1.30). Catalysed by serine O-acetyltransferase: cysE (GEAMG1_1623), cysE (GEAMG1_2157).
2. O-Acetyl-L-serine + Hydrogen sulfide => L-Cysteine. O-Acetyl-L-serine + Hydrogen sulfide <=> L-Cysteine + Acetate (R00897, EC 2.5.1.47). Catalysed by cysteine synthase: cysK (GEAMG1_2121), cysK (GEAMG1_2151), cysK (GEAMG1_2559).

Reaction sequence 12 (genes listed for only part of it):
1. 5-Phospho-alpha-D-ribose 1-diphosphate => 1-(5-Phospho-D-ribosyl)-ATP. 1-(5-Phospho-D-ribosyl)-ATP + Diphosphate <=> ATP + 5-Phospho-alpha-D-ribose 1-diphosphate (R01071, EC 2.4.2.17). Catalysed by ATP phosphoribosyltransferase: hisG (GEAMG1_0737), hisG (GEAMG1_2214); ATP phosphoribosyltransferase regulatory subunit: hisZ (GEAMG1_2787).
2. 1-(5-Phospho-D-ribosyl)-ATP => Phosphoribosyl-AMP. 1-(5-Phospho-D-ribosyl)-ATP + H2O <=> Phosphoribosyl-AMP + Diphosphate (R04035, EC 3.6.1.31). Catalysed by phosphoribosyl-ATP pyrophosphohydrolase: hisE (GEAMG1_2006).
3. Phosphoribosyl-AMP => 5-(5-Phospho-D-ribosylaminoformimino)-1-(5-phosphoribosyl)-imidazole-4-carboxamide. Phosphoribosyl-AMP + H2O <=> 5-(5-Phospho-D-ribosylaminoformimino)-1-(5-phosphoribosyl)-imidazole-4-carboxamide (R04037, EC 3.5.4.19). Catalysed by phosphoribosyl-AMP cyclohydrolase: hisI (GEAMG1_2215).
4. 5-(5-Phospho-D-ribosylaminoformimino)-1-(5-phosphoribosyl)-imidazole-4-carboxamide <=> N-(5'-Phospho-D-1'-ribulosylformimino)-5-amino-1-(5''-phospho-D-ribosyl)-4-imidazolecarboxamide (R04640, EC 5.3.1.16). Catalysed by phosphoribosylformimino-5-aminoimidazole carboxamide ribotide isomerase: hisA (GEAMG1_2008).
5. N-(5'-Phospho-D-1'-ribulosylformimino)-5-amino-1-(5''-phospho-D-ribosyl)-4-imidazolecarboxamide => D-erythro-1-(Imidazol-4-yl)glycerol 3-phosphate. N-(5'-Phospho-D-1'-ribulosylformimino)-5-amino-1-(5''-phospho-D-ribosyl)-4-imidazolecarboxamide + L-Glutamine <=> D-erythro-1-(Imidazol-4-yl)glycerol 3-phosphate + 1-(5'-Phosphoribosyl)-5-amino-4-imidazolecarboxamide + L-Glutamate (R04558, EC 4.3.2.10). Catalysed by imidazole glycerol-phosphate synthase subunit HisF: hisF (GEAMG1_0577), hisF (GEAMG1_2007); imidazole glycerol-phosphate synthase subunit HisH: hisH (GEAMG1_2009).
6. D-erythro-1-(Imidazol-4-yl)glycerol 3-phosphate => 3-(Imidazol-4-yl)-2-oxopropyl phosphate. D-erythro-1-(Imidazol-4-yl)glycerol 3-phosphate <=> 3-(Imidazol-4-yl)-2-oxopropyl phosphate + H2O (R03457, EC 4.2.1.19). Catalysed by imidazoleglycerol-phosphate dehydratase: hisB (GEAMG1_0700).
7. 3-(Imidazol-4-yl)-2-oxopropyl phosphate => L-Histidinol phosphate. L-Histidinol phosphate + 2-Oxoglutarate <=> 3-(Imidazol-4-yl)-2-oxopropyl phosphate + L-Glutamate (R03243, EC 2.6.1.9). Catalysed by histidinol-phosphate aminotransferase: hisC (GEAMG1_0698).
8. L-Histidinol phosphate => L-Histidinol. Reaction R03013. No gene is listed for this step.
9. L-Histidinol => L-Histidinal. L-Histidinol + NAD+ <=> L-Histidinal + NADH + H+ (R03012, EC 1.1.1.23). Catalysed by histidinol dehydrogenase: hisD (GEAMG1_0736).
10. L-Histidinal => L-Histidine. L-Histidinal + H2O + NAD+ <=> L-Histidine + NADH + H+ (R01163, EC 1.1.1.23). Catalysed by histidinol dehydrogenase: hisD.

Reaction sequence 13 (genes listed for only part of it):
1. L-Aspartate => 4-Phospho-L-aspartate. Reaction R00480 (lysC), as in step 1 of reaction sequence 2.
2. 4-Phospho-L-aspartate => L-Aspartate 4-semialdehyde. Reaction R02291 (asd), as in step 2 of reaction sequence 2.
3. L-Aspartate 4-semialdehyde => L-Homoserine. L-Homoserine + NAD+ <=> L-Aspartate 4-semialdehyde + NADH + H+ (R01773, EC 1.1.1.3). Catalysed by homoserine dehydrogenase: hom (GEAMG1_2230). Alternatively: L-Homoserine + NADP+ <=> L-Aspartate 4-semialdehyde + NADPH + H+ (R01775, EC 1.1.1.3). Catalysed by homoserine dehydrogenase: hom.
4. L-Homoserine => O-Succinyl-L-homoserine. Succinyl-CoA + L-Homoserine <=> CoA + O-Succinyl-L-homoserine (R01777, EC 2.3.1.46). Catalysed by homoserine O-acetyltransferase/O-succinyltransferase: metXA (GEAMG1_2451).
5. O-Succinyl-L-homoserine => L-Cystathionine. Reaction R03260. No gene is listed for this step.
6. From the product of step 3: L-Homoserine => O-Phospho-L-homoserine. Reaction R01771. No gene is listed for this step.
7. O-Phospho-L-homoserine => L-Cystathionine. Reaction R13363. No gene is listed for this step.
8. L-Cystathionine => L-Homocysteine. L-Cystathionine + H2O <=> L-Homocysteine + Ammonia + Pyruvate (R01286, EC 4.4.1.13). Catalysed by cysteine-S-conjugate beta-lyase: metB (GEAMG1_2755), mccB (GEAMG1_2756).
9. L-Homocysteine => L-Methionine. 5-Methyltetrahydrofolate + L-Homocysteine <=> Tetrahydrofolate + L-Methionine (R00946, EC 2.1.1.13). Catalysed by 5-methyltetrahydrofolate--homocysteine methyltransferase: GEAMG1_0234.

Reaction sequence 14:
1. Chorismate <=> Prephenate (R01715, EC 5.4.99.5). Catalysed by chorismate mutase: GEAMG1_1707; chorismate mutase / prephenate dehydratase: pheA (GEAMG1_1285).
2. Prephenate => Phenylpyruvate. Prephenate <=> Phenylpyruvate + H2O + CO2 (R01373, EC 4.2.1.51). Catalysed by chorismate mutase / prephenate dehydratase: pheA.
3. Phenylpyruvate => L-Phenylalanine. L-Phenylalanine + 2-Oxoglutarate <=> Phenylpyruvate + L-Glutamate (R00694, EC 2.6.1.1, 2.6.1.9). Catalysed by aspartate aminotransferase: aatA (GEAMG1_1314); histidinol-phosphate aminotransferase: hisC; aspartate aminotransferase: yhdR (GEAMG1_1143).

Reaction sequence 15:
1. Chorismate => Prephenate. Reaction R01715 (GEAMG1_1707, pheA), as in step 1 of reaction sequence 14.
2. Prephenate => 3-(4-Hydroxyphenyl)pyruvate. Prephenate + NAD+ <=> 3-(4-Hydroxyphenyl)pyruvate + CO2 + NADH + H+ (R01728, EC 1.3.1.12). Catalysed by prephenate dehydrogenase: GEAMG1_1286.
3. 3-(4-Hydroxyphenyl)pyruvate => L-Tyrosine. L-Tyrosine + 2-Oxoglutarate <=> 3-(4-Hydroxyphenyl)pyruvate + L-Glutamate (R00734, EC 2.6.1.1, 2.6.1.9). Catalysed by aspartate aminotransferase: aatA; histidinol-phosphate aminotransferase: hisC; aspartate aminotransferase: yhdR.

Reaction sequence 16 (genes listed for only part of it):
1. Pyruvate => (R)-2-Methylmalate. Reaction R07399. No gene is listed for this step.
2. (R)-2-Methylmalate => 2-Methylmaleate. (R)-2-Methylmalate <=> 2-Methylmaleate + H2O (R03896, EC 4.2.1.35). Catalysed by 3-isopropylmalate/(R)-2-methylmalate dehydratase large subunit: leuC (GEAMG1_0196); 3-isopropylmalate/(R)-2-methylmalate dehydratase small subunit: GEAMG1_0195.
3. 2-Methylmaleate => D-erythro-3-Methylmalate. 2-Methylmaleate + H2O <=> D-erythro-3-Methylmalate (R03898, EC 4.2.1.35). Catalysed by 3-isopropylmalate/(R)-2-methylmalate dehydratase large subunit: leuC; 3-isopropylmalate/(R)-2-methylmalate dehydratase small subunit: GEAMG1_0195.
4. D-erythro-3-Methylmalate => 2-Oxobutanoate. 2-Oxobutanoate + CO2 + NADH + H+ <=> D-erythro-3-Methylmalate + NAD+ (R00994, EC 1.1.1.85). Catalysed by 3-isopropylmalate dehydrogenase: leuB (GEAMG1_2444).

Reaction sequence 17 (genes listed for only part of it):
1. D-Ribulose 5-phosphate + Formaldehyde <=> D-arabino-Hex-3-ulose 6-phosphate. Reaction R05338. No gene is listed for this step.
2. D-arabino-Hex-3-ulose 6-phosphate <=> D-Fructose 6-phosphate. Reaction R05339. No gene is listed for this step.
3. D-Fructose 6-phosphate <=> D-Fructose 1,6-bisphosphate. ATP + D-Fructose 6-phosphate <=> ADP + D-Fructose 1,6-bisphosphate (R00756, EC 2.7.1.11). Catalysed by 6-phosphofructokinase 1: pfkA (GEAMG1_1729); ATP-dependent phosphofructokinase / diphosphate-dependent phosphofructokinase: pfkA (GEAMG1_1726).
4. D-Fructose 1,6-bisphosphate <=> D-Glyceraldehyde 3-phosphate. D-Fructose 1,6-bisphosphate <=> Glycerone phosphate + D-Glyceraldehyde 3-phosphate (R01068, EC 4.1.2.13). Catalysed by fructose-bisphosphate aldolase, class II: fba (GEAMG1_2251).

Further reactions:
N-Succinyl-2-L-amino-6-oxoheptanedioate => N-Succinyl-LL-2,6-diaminoheptanedioate. N-Succinyl-LL-2,6-diaminoheptanedioate + 2-Oxoglutarate <=> N-Succinyl-2-L-amino-6-oxoheptanedioate + L-Glutamate (R04475, EC 2.6.1.17). Catalysed by acetylornithine/N-succinyldiaminopimelate aminotransferase: argD.
L-Threonine => 2-Oxobutanoate. L-Threonine <=> 2-Oxobutanoate + Ammonia (R00996, EC 4.3.1.19). Catalysed by threonine dehydratase: tdcB (GEAMG1_0042).
L-Methionine => S-Adenosyl-L-methionine. Orthophosphate + Diphosphate + S-Adenosyl-L-methionine <=> ATP + L-Methionine + H2O (R00177, EC 2.5.1.6). Catalysed by S-adenosylmethionine synthetase: metK (GEAMG1_2445).
S-Adenosyl-L-homocysteine => S-Ribosyl-L-homocysteine. S-Adenosyl-L-homocysteine + H2O <=> S-Ribosyl-L-homocysteine + Adenine (R00194, EC 3.2.2.9). Catalysed by adenosylhomocysteine nucleosidase: GEAMG1_1291.
L-Arginine => L-Ornithine + Urea. L-Arginine + H2O <=> L-Ornithine + Urea (R00551, EC 3.5.3.1). Catalysed by arginase: rocF (GEAMG1_2706).
O-Phospho-L-homoserine => L-Threonine. O-Phospho-L-homoserine + H2O <=> L-Threonine + Orthophosphate (R01466, EC 4.2.3.1). Catalysed by threonine synthase: thrC (GEAMG1_1488).
3-Phospho-D-glycerate <=> 3-Phosphonooxypyruvate. 3-Phospho-D-glycerate + NAD+ <=> 3-Phosphonooxypyruvate + NADH + H+ (R01513, EC 1.1.1.95). Catalysed by D-3-phosphoglycerate dehydrogenase / 2-oxoglutarate reductase: GEAMG1_1372.
L-Arogenate => L-Phenylalanine. L-Arogenate <=> L-Phenylalanine + H2O + CO2 (R00691, EC 4.2.1.51). Catalysed by chorismate mutase / prephenate dehydratase: pheA.
D-Ribose 5-phosphate => 5-Phospho-alpha-D-ribose 1-diphosphate. ATP + D-Ribose 5-phosphate <=> AMP + 5-Phospho-alpha-D-ribose 1-diphosphate (R01049, EC 2.7.6.1). Catalysed by ribose-phosphate pyrophosphokinase: prs (GEAMG1_1147).
Pyruvate => Oxaloacetate. ATP + Pyruvate + HCO3- <=> ADP + Orthophosphate + Oxaloacetate (R00344, EC 6.4.1.1). Catalysed by pyruvate carboxylase: pyc (GEAMG1_1764).
3-Methyl-2-oxobutanoic acid => alpha-Isopropylmalate. alpha-Isopropylmalate + CoA <=> Acetyl-CoA + 3-Methyl-2-oxobutanoic acid + H2O (R01213, EC 2.3.3.13). Catalysed by 2-isopropylmalate synthase: cimA (GEAMG1_1445), leuA (GEAMG1_2796).
alpha-Isopropylmalate => (2R,3S)-3-Isopropylmalate. (2R,3S)-3-Isopropylmalate <=> alpha-Isopropylmalate (R10170, EC 4.2.1.33). Catalysed by 3-isopropylmalate/(R)-2-methylmalate dehydratase large subunit: leuC; 3-isopropylmalate/(R)-2-methylmalate dehydratase small subunit: GEAMG1_0195.
(2R,3S)-3-Isopropylmalate => 4-Methyl-2-oxopentanoate. (2R,3S)-3-Isopropylmalate + NAD+ <=> 4-Methyl-2-oxopentanoate + CO2 + NADH + H+ (R10052, EC 1.1.1.85). Catalysed by 3-isopropylmalate dehydrogenase: leuB.
L-Aspartate <=> Oxaloacetate. L-Aspartate + 2-Oxoglutarate <=> Oxaloacetate + L-Glutamate (R00355, EC 2.6.1.1). Catalysed by aspartate aminotransferase: aatA; aspartate aminotransferase: yhdR.
L-Aspartate => L-Asparagine. ATP + L-Aspartate + L-Glutamine + H2O <=> AMP + Diphosphate + L-Asparagine + L-Glutamate (R00578, EC 6.3.5.4). Catalysed by asparagine synthase (glutamine-hydrolysing): GEAMG1_1558.
L-Glutamate => L-Glutamine. ATP + L-Glutamate + Ammonia <=> ADP + Orthophosphate + L-Glutamine (R00253, EC 6.3.1.2). Catalysed by glutamine synthetase: glnA (GEAMG1_1877).
L-Threonine <=> Glycine. L-Threonine <=> Glycine + Acetaldehyde (R00751, EC 4.1.2.48). Catalysed by threonine aldolase: ltaE (GEAMG1_1770).
Glycine <=> L-Serine. 5,10-Methylenetetrahydrofolate + Glycine + H2O <=> Tetrahydrofolate + L-Serine (R00945, EC 2.1.2.1). Catalysed by glycine hydroxymethyltransferase: glyA (GEAMG1_1189).
L-Serine => Pyruvate. L-Serine <=> Pyruvate + Ammonia (R00220, EC 4.3.1.19). Catalysed by threonine dehydratase: tdcB.
(S)-1-Pyrroline-5-carboxylate => L-Proline. L-Proline + NAD+ <=> (S)-1-Pyrroline-5-carboxylate + NADH + H+ (R01248, EC 1.5.1.2). Catalysed by pyrroline-5-carboxylate reductase: proC.
O-Phospho-L-serine => L-Cysteine. O-Phospho-L-serine + Hydrogen sulfide <=> L-Cysteine + Orthophosphate (R07274, EC 2.5.1.47). Catalysed by cysteine synthase: cysK.
L-Histidinol => L-Histidine. L-Histidinol + 2 NAD+ + H2O <=> L-Histidine + 2 NADH + 2 H+ (R01158, EC 1.1.1.23). Catalysed by histidinol dehydrogenase: hisD.
L-Leucine <=> 4-Methyl-2-oxopentanoate. L-Leucine + 2-Oxoglutarate <=> 4-Methyl-2-oxopentanoate + L-Glutamate (R01090, EC 2.6.1.42). Catalysed by branched-chain amino acid aminotransferase: ilvK.

This pathway is Biosynthesis of amino acids - Trichlorobacter ammonificans.
KEGG pathway tamm01230
Class: Pathway map

This map presents a modular architecture of the biosynthesis pathways of twenty amino acids, which may be viewed as consisting of the core part and its extensions. The core part is the KEGG module for conversion of three-carbon compounds from glyceraldehyde-3P to pyruvate, together with the pathways around serine and glycine. This KEGG module is the most conserved one in the KEGG MODULE database and is found in almost all the completely sequenced genomes. The extensions are the pathways containing the reaction modules RM001, RM033, RM032, and RM002 for biosynthesis of branched-chain amino acids (left) and basic amino acids (bottom), and the pathways for biosynthesis of histidine and aromatic amino acids (top right). It is interesting to note that the so-called essential amino acids that cannot be synthesized in human and other organisms generally appear in these extensions. Furthermore, the bottom extension of basic amino acids appears to be most divergent containing multiple pathways for lysine biosynthesis and multiple gene sets for arginine biosynthesis.

Modules complete in this genome:
Lysine biosynthesis, DAP aminotransferase pathway, aspartate => lysine (M00527)
Valine/isoleucine biosynthesis, pyruvate => valine / 2-oxobutanoate => isoleucine (M00019)
Cysteine biosynthesis, serine => cysteine (M00021)
Shikimate pathway, phosphoenolpyruvate + erythrose-4P => chorismate (M00022)
Tryptophan biosynthesis, chorismate => tryptophan (M00023)
Ornithine biosynthesis, glutamate => ornithine (M00028)
Citrate cycle, first carbon oxidation, oxaloacetate => 2-oxoglutarate (M00010)
Glycolysis, core module involving three-carbon compounds (M00002)
PRPP biosynthesis, ribose-5P => PRPP (M00005)
Pentose phosphate pathway, non-oxidative phase, fructose-6P => ribose-5P (M00007)
Proline biosynthesis, glutamate => proline (M00015)
Isoleucine biosynthesis, threonine => 2-oxobutanoate => isoleucine (M00570)
Leucine biosynthesis, 2-oxoisovalerate => 2-oxoisocaproate (M00432)
Arginine biosynthesis, ornithine => arginine (M00844)
